Reactions with no subsystem in an organism or community that the file does not name (part 4 of 5)
Subsystem of CoolingWater_MM_SEED_model (rprops/Ramlibacter--CW), a genome-scale metabolic model of an organism or community that the file does not name. It holds 883 reactions and 479 genes.

519. isohexadecanoyl cardiolipin synthase c3
   2 Diisohexadecanoylphosphatidylglycerol <=> Glycerol + Isohexadecanoylcardiolipin (B. subtilis)  (cytosol_3)
   Genes: Ga0182879_109863 or Ga0182879_107612

520. isopentadecanoyl cardiolipin synthase c3
   2 Diisopentadecanoylphosphatidylglycerol <=> Glycerol + Isopentadecanoylcardiolipin (B. subtilis)  (cytosol_3)
   Genes: Ga0182879_109863 or Ga0182879_107612

521. palmitoyl cardiolipin synthase c3
   2 Phosphatidylglycerol dihexadecanoyl <=> Glycerol + Palmitoylcardiolipin (B. subtilis)  (cytosol_3)
   Genes: Ga0182879_107612 or Ga0182879_109863

522. isotetradecanoyl cardiolipin synthase c3
   2 Diisotetradecanoylphosphatidylglycerol <=> Glycerol + Isotetradecanoylcardiolipin (B. subtilis)  (cytosol_3)
   Genes: Ga0182879_107612 or Ga0182879_109863

523. anteisopentadecanoyl cardiolipin synthase c3
   2 Dianteisopentadecanoylphosphatidylglycerol <=> Glycerol + Anteisopentadecanoylcardiolipin (B. subtilis)  (cytosol_3)
   Genes: Ga0182879_107612 or Ga0182879_109863

524. 13 methyl tetra decanoyl ACP acyl carrier protein transferase c3, EC 2.3.1.0
   CoA + 2 H+ + 13-methyl-tetra-decanoyl-ACP <=> fa3coa + ACP  (cytosol_3)
   Genes: Ga0182879_101041

525. isopentadecanoyl glycerol 3 phosphate O acyltransferase c3, EC 2.3.1.15
   Glycerol-3-phosphate + fa3coa => CoA + 1-isopentadecanoyl-sn-glycerol 3-phosphate  (cytosol_3)
   Genes: Ga0182879_104923 and unknown gene

526. 2 methylbutanoyl CoA acyl carrier protein transferase c3, EC 2.3.1.0
   2-Methylbutyryl-CoA + ACP <=> CoA + H+ + 2-methylbutyryl-ACP  (cytosol_3)
   Genes: Ga0182879_101041

527. 4 methyl 3 oxo hexanoyl ACP malonyl acyl carrier protein C acyltransferase decarboxylating c3, EC 2.3.1.0
   Malonyl-acyl-carrierprotein- + 2-methylbutyryl-ACP => CO2 + ACP + 4-methyl-3-oxo-hexanoyl-ACP  (cytosol_3)
   Genes: unknown gene

528. 2 methylpropionyl CoA acyl carrier protein transferase c3, EC 2.3.1.0
   Isobutyryl-CoA + ACP <=> CoA + H+ + isobutyryl-ACP  (cytosol_3)
   Genes: Ga0182879_101041

529. 14 methyl hexa decanoyl ACP acyl carrier protein transferase c3, EC 2.3.1.0
   CoA + 2 H+ + 14-methyl-hexa-decanoyl-ACP <=> fa12coa + ACP  (cytosol_3)
   Genes: Ga0182879_101041

530. anteisoheptadecanoyl glycerol 3 phosphate O acyltransferase c3, EC 2.3.1.15
   Glycerol-3-phosphate + fa12coa => CoA + 1-anteisoheptadecanoyl-sn-glycerol 3-phosphate  (cytosol_3)
   Genes: Ga0182879_104923 and unknown gene

531. anteisoheptadecanoyl 1 acylglycerol 3 phosphate O acyltransferase c3, EC 2.3.1.51
   1-anteisoheptadecanoyl-sn-glycerol 3-phosphate + fa12coa => CoA + H+ + 1,2-dianteisoheptadecanoyl-sn-glycerol 3-phosphate  (cytosol_3)
   Genes: unknown gene

532. anteisoheptadecanoyl phosphatidate cytidylyltransferase c3, EC 2.7.7.41
   CTP + 1,2-dianteisoheptadecanoyl-sn-glycerol 3-phosphate <=> PPi + H+ + CDP-1,2-dianteisoheptadecanoylglycerol  (cytosol_3)
   Genes: Ga0182879_10126

533. anteisoheptadecanoyl CDPdiacylglycerol serine O phosphatidyltransferase c3, EC 2.7.8.8
   L-Serine + CDP-1,2-dianteisoheptadecanoylglycerol => CMP + 2 H+ + Dianteisoheptadecanoylphosphatidylserine  (cytosol_3)
   Genes: Ga0182879_107418 or Ga0182879_101282

534. anteisoheptadecanoyl phosphatidylserine decarboxylase c3, EC 4.1.1.65
   2 H+ + Dianteisoheptadecanoylphosphatidylserine <=> CO2 + Dianteisoheptadecanoylphosphatidylethanolamine  (cytosol_3)
   Genes: Ga0182879_106413

535. anteisoheptadecanoyl CDPdiacylglycerol sn glycerol 3 phosphate 3 phosphatidyltransferase c3, EC 2.7.8.5
   Glycerol-3-phosphate + CDP-1,2-dianteisoheptadecanoylglycerol => CMP + Dianteisoheptadecanoylphosphatidylglycerophosphate  (cytosol_3)
   Genes: unknown gene

536. anteisoheptadecanoyl Phosphatidylglycerophosphate phosphohydrolase c3, EC 3.1.3.27
   H2O + Dianteisoheptadecanoylphosphatidylglycerophosphate => Phosphate + Dianteisoheptadecanoylphosphatidylglycerol + H+  (cytosol_3)
   Genes: unknown gene

537. 12 methyl tetra decanoyl ACP acyl carrier protein transferase c3, EC 2.3.1.0
   CoA + 2 H+ + 12-methyl-tetra-decanoyl-ACP <=> fa4coa + ACP  (cytosol_3)
   Genes: Ga0182879_101041

538. anteisopentadecanoyl glycerol 3 phosphate O acyltransferase c3, EC 2.3.1.15
   Glycerol-3-phosphate + fa4coa => CoA + 1-anteisopentadecanoyl-sn-glycerol 3-phosphate  (cytosol_3)
   Genes: unknown gene and Ga0182879_104923

539. 12 methyl tridecanoyl ACP acyl carrier protein transferase c3, EC 2.3.1.0
   CoA + 2 H+ + 12-methyl-tridecanoyl-ACP <=> fa1coa + ACP  (cytosol_3)
   Genes: Ga0182879_101041

540. isotetradecanoyl glycerol 3 phosphate O acyltransferase c3, EC 2.3.1.15
   Glycerol-3-phosphate + fa1coa => CoA + 1-isotetradecanoyl-sn-glycerol 3-phosphate  (cytosol_3)
   Genes: unknown gene and Ga0182879_104923

541. 15 methyl hexa decanoyl ACP acyl carrier protein transferase c3, EC 2.3.1.0
   CoA + 2 H+ + 15-methyl-hexa-decanoyl-ACP <=> fa11coa + ACP  (cytosol_3)
   Genes: Ga0182879_101041

542. isoheptadecanoyl glycerol 3 phosphate O acyltransferase c3, EC 2.3.1.15
   Glycerol-3-phosphate + fa11coa => CoA + 1-isoheptadecanoyl-sn-glycerol 3-phosphate  (cytosol_3)
   Genes: unknown gene and Ga0182879_104923

543. isoheptadecanoyl 1 acylglycerol 3 phosphate O acyltransferase c3, EC 2.3.1.51
   1-isoheptadecanoyl-sn-glycerol 3-phosphate + fa11coa => H+ + CoA + 1,2-diisoheptadecanoyl-sn-glycerol 3-phosphate  (cytosol_3)
   Genes: unknown gene

544. isoheptadecanoyl phosphatidate cytidylyltransferase c3, EC 2.7.7.41
   CTP + 1,2-diisoheptadecanoyl-sn-glycerol 3-phosphate <=> PPi + H+ + CDP-1,2-diisoheptadecanoylglycerol  (cytosol_3)
   Genes: Ga0182879_10126

545. isoheptadecanoyl CDPdiacylglycerol serine O phosphatidyltransferase c3, EC 2.7.8.8
   L-Serine + CDP-1,2-diisoheptadecanoylglycerol => CMP + 2 H+ + Diisoheptadecanoylphosphatidylserine  (cytosol_3)
   Genes: Ga0182879_107418 or Ga0182879_101282

546. isoheptadecanoyl phosphatidylserine decarboxylase c3, EC 4.1.1.65
   2 H+ + Diisoheptadecanoylphosphatidylserine <=> CO2 + Diisoheptadecanoylphosphatidylethanolamine  (cytosol_3)
   Genes: Ga0182879_106413

547. isoheptadecanoyl CDPdiacylglycerol sn glycerol 3 phosphate 3 phosphatidyltransferase c3, EC 2.7.8.5
   CDP-1,2-diisoheptadecanoylglycerol + Glycerol-3-phosphate => CMP + Diisoheptadecanoylphosphatidylglycerophosphate  (cytosol_3)
   Genes: unknown gene

548. isoheptadecanoyl Phosphatidylglycerophosphate phosphohydrolase c3, EC 3.1.3.27
   Diisoheptadecanoylphosphatidylglycerophosphate + H2O => Phosphate + Diisoheptadecanoylphosphatidylglycerol + H+  (cytosol_3)
   Genes: unknown gene

549. 3 methylbutanoyl CoA acyl carrier protein transferase c3, EC 2.3.1.0
   Isovaleryl-CoA + ACP <=> CoA + H+ + isovaleryl-ACP  (cytosol_3)
   Genes: Ga0182879_101041

550. 3 methylbutanoyl ACP malonyl acyl carrier protein C acyltransferase decarboxylating c3, EC 2.3.1.0
   Malonyl-acyl-carrierprotein- + isovaleryl-ACP => CO2 + 5-methyl-3-oxo-hexanoyl-ACP + ACP  (cytosol_3)
   Genes: unknown gene

551. fatty-acyl-ACP synthase (n-C14:0ACP), mitochondrial
   CO2 + 2 NADP + ACP + H2O + Myristoyl-ACP => 2 H+ + 2 NADPH + Malonyl-acyl-carrierprotein- + Dodecanoyl-ACP  (cytosol_3)
   Genes: unknown gene

552. glycerol 3 phosphate acyltransferase C12 0 c3, EC 2.3.1.15
   Glycerol-3-phosphate + Dodecanoyl-ACP => ACP + 1-dodecanoyl-sn-glycerol 3-phosphate  (cytosol_3)
   Genes: Ga0182879_104923 and unknown gene

553. 8 methyl decanoyl ACP malonyl acyl carrier protein C acyltransferase decarboxylating c3, EC 2.3.1.0
   Malonyl-acyl-carrierprotein- + 8-methyl-decanoyl-ACP => 10-methyl-3-oxo-dodecanoyl-ACP + ACP + CO2  (cytosol_3)
   Genes: unknown gene

554. 10 methyl 3 oxo dodecanoyl ACP NADP plus oxidoreductase c3, EC 1.1.1.0
   NADPH + H+ + 10-methyl-3-oxo-dodecanoyl-ACP <=> NADP + 10-methyl-3-hydroxy-dodecanoyl-ACP  (cytosol_3)
   Genes: Ga0182879_10642 or Ga0182879_10484 or Ga0182879_10748 or Ga0182879_106128 or Ga0182879_109832 or Ga0182879_105845

555. 10 methyl 3 hydroxy dodecanoyl ACP hydro lyase c3, EC 4.2.1.0
   10-methyl-3-hydroxy-dodecanoyl-ACP => H2O + 10-methyl-trans-dodec-2-enoyl-ACP  (cytosol_3)
   Genes: unknown gene

556. 10 methyl trans dodec 2 enoyl ACP NADP plus oxidoreductase A specific c3, EC 1.3.1.0
   H+ + NADPH + 10-methyl-trans-dodec-2-enoyl-ACP => NADP + 10-methyl-dodecanoyl-ACP  (cytosol_3)
   Genes: unknown gene

557. 10 methyl dodecanoyl ACP malonyl acyl carrier protein C acyltransferase decarboxylating c3, EC 2.3.1.0
   10-methyl-dodecanoyl-ACP + Malonyl-acyl-carrierprotein- => ACP + 12-methyl-3-oxo-tetra-decanoyl-ACP + CO2  (cytosol_3)
   Genes: unknown gene

558. 12 methyl 3 oxo tetra decanoyl ACP NADP plus oxidoreductase c3, EC 1.1.1.0
   NADPH + H+ + 12-methyl-3-oxo-tetra-decanoyl-ACP <=> NADP + 12-methyl-3-hydroxy-tetra-decanoyl-ACP  (cytosol_3)
   Genes: Ga0182879_105845 or Ga0182879_10748 or Ga0182879_106128 or Ga0182879_109832 or Ga0182879_10642 or Ga0182879_10484

559. 12 methyl 3 hydroxy tetra decanoyl ACP hydro lyase c3, EC 4.2.1.0
   12-methyl-3-hydroxy-tetra-decanoyl-ACP => H2O + 12-methyl-trans-tetra-dec-2-enoyl-ACP  (cytosol_3)
   Genes: unknown gene

560. 12 methyl trans tetra dec 2 enoyl ACP NAD plus oxidoreductase A specific c3, EC 1.3.1.0
   12-methyl-trans-tetra-dec-2-enoyl-ACP + NADH + H+ => NAD + 12-methyl-tetra-decanoyl-ACP  (cytosol_3)
   Genes: unknown gene

561. 12 methyl tetra decanoyl ACP malonyl acyl carrier protein C acyltransferase decarboxylating c3, EC 2.3.1.0
   Malonyl-acyl-carrierprotein- + 12-methyl-tetra-decanoyl-ACP => CO2 + ACP + 14-methyl-3-oxo-hexa-decanoyl-ACP  (cytosol_3)
   Genes: unknown gene

562. 14 methyl 3 oxo hexa decanoyl ACP NADP plus oxidoreductase c3, EC 1.1.1.0
   NADPH + H+ + 14-methyl-3-oxo-hexa-decanoyl-ACP <=> NADP + 14-methyl-3-hydroxy-hexa-decanoyl-ACP  (cytosol_3)
   Genes: Ga0182879_105845 or Ga0182879_10642 or Ga0182879_10484 or Ga0182879_109832 or Ga0182879_10748 or Ga0182879_106128

563. 14 methyl 3 hydroxy hexa decanoyl ACP hydro lyase c3, EC 4.2.1.0
   14-methyl-3-hydroxy-hexa-decanoyl-ACP => H2O + 14-methyl-trans-hexa-dec-2-enoyl-ACP  (cytosol_3)
   Genes: unknown gene

564. 14 methyl trans hexa dec 2 enoyl ACP NADP plus oxidoreductase A specific c3, EC 1.3.1.0
   14-methyl-trans-hexa-dec-2-enoyl-ACP + NADPH + H+ => NADP + 14-methyl-hexa-decanoyl-ACP  (cytosol_3)
   Genes: unknown gene

565. 6 methyl octanoyl ACP malonyl acyl carrier protein C acyltransferase decarboxylating c3, EC 2.3.1.0
   Malonyl-acyl-carrierprotein- + 6-methyl-octanoyl-ACP => CO2 + 8-methyl-3-oxo-decanoyl-ACP + ACP  (cytosol_3)
   Genes: unknown gene

566. 8 methyl 3 oxo decanoyl ACP NADP plus oxidoreductase c3, EC 1.1.1.0
   NADPH + H+ + 8-methyl-3-oxo-decanoyl-ACP <=> NADP + 8-methyl-3-hydroxy-decanoyl-ACP  (cytosol_3)
   Genes: Ga0182879_10484 or Ga0182879_10642 or Ga0182879_109832 or Ga0182879_106128 or Ga0182879_10748 or Ga0182879_105845

567. 8 methyl 3 hydroxy decanoyl ACP hydro lyase c3, EC 4.2.1.0
   8-methyl-3-hydroxy-decanoyl-ACP => H2O + 8-methyl-trans-dec-2-enoyl-ACP  (cytosol_3)
   Genes: unknown gene

568. 8 methyl trans dec 2 enoyl ACP NAD plus oxidoreductase A specific c3, EC 1.3.1.0
   8-methyl-trans-dec-2-enoyl-ACP + NADH + H+ => NAD + 8-methyl-decanoyl-ACP  (cytosol_3)
   Genes: unknown gene

569. 5 methyl hexanoyl ACP malonyl acyl carrier protein C acyltransferase decarboxylating c3, EC 2.3.1.0
   Malonyl-acyl-carrierprotein- + 5-methyl-hexanoyl-ACP => ACP + 7-methyl-3-oxo-octanoyl-ACP + CO2  (cytosol_3)
   Genes: unknown gene

570. 7 methyl 3 oxo octanoyl ACP NADP plus oxidoreductase c3, EC 1.1.1.0
   NADPH + H+ + 7-methyl-3-oxo-octanoyl-ACP <=> NADP + 7-methyl-3-hydroxy-octanoyl-ACP  (cytosol_3)
   Genes: Ga0182879_105845 or Ga0182879_10642 or Ga0182879_10484 or Ga0182879_109832 or Ga0182879_10748 or Ga0182879_106128

571. 7 methyl 3 hydroxy octanoyl ACP hydro lyase c3, EC 4.2.1.0
   7-methyl-3-hydroxy-octanoyl-ACP => 7-methyl-trans-oct-2-enoyl-ACP + H2O  (cytosol_3)
   Genes: unknown gene

572. 7 methyl trans oct 2 enoyl ACP NAD plus oxidoreductase A specific c3, EC 1.3.1.0
   7-methyl-trans-oct-2-enoyl-ACP + NADH + H+ => 7-methyl-octanoyl-ACP + NAD  (cytosol_3)
   Genes: unknown gene

573. 7 methyl octanoyl ACP malonyl acyl carrier protein C acyltransferase decarboxylating c3, EC 2.3.1.0
   Malonyl-acyl-carrierprotein- + 7-methyl-octanoyl-ACP => ACP + CO2 + 9-methyl-3-oxo-decanoyl-ACP  (cytosol_3)
   Genes: unknown gene

574. 9 methyl 3 oxo decanoyl ACP NADP plus oxidoreductase c3, EC 1.1.1.0
   NADPH + H+ + 9-methyl-3-oxo-decanoyl-ACP <=> NADP + 9-methyl-3-hydroxy-decanoyl-ACP  (cytosol_3)
   Genes: Ga0182879_10642 or Ga0182879_10484 or Ga0182879_109832 or Ga0182879_106128 or Ga0182879_10748 or Ga0182879_105845

575. 9 methyl 3 hydroxy decanoyl ACP hydro lyase c3, EC 4.2.1.0
   9-methyl-3-hydroxy-decanoyl-ACP => 9-methyl-trans-dec-2-enoyl-ACP + H2O  (cytosol_3)
   Genes: unknown gene

576. 9 methyl trans dec 2 enoyl ACP NAD plus oxidoreductase A specific c3, EC 1.3.1.0
   9-methyl-trans-dec-2-enoyl-ACP + NADH + H+ => NAD + 9-methyl-decanoyl-ACP  (cytosol_3)
   Genes: unknown gene

577. 9 methyl decanoyl ACP malonyl acyl carrier protein C acyltransferase decarboxylating c3, EC 2.3.1.0
   9-methyl-decanoyl-ACP + Malonyl-acyl-carrierprotein- => ACP + 11-methyl-3-oxo-dodecanoyl-ACP + CO2  (cytosol_3)
   Genes: unknown gene

578. 11 methyl 3 oxo dodecanoyl ACP NADP plus oxidoreductase c3, EC 1.1.1.0
   NADPH + H+ + 11-methyl-3-oxo-dodecanoyl-ACP <=> NADP + 11-methyl-3-hydroxy-dodecanoyl-ACP  (cytosol_3)
   Genes: Ga0182879_109832 or Ga0182879_106128 or Ga0182879_10748 or Ga0182879_10642 or Ga0182879_10484 or Ga0182879_105845

579. 11 methyl 3 hydroxy dodecanoyl ACP hydro lyase c3, EC 4.2.1.0
   11-methyl-3-hydroxy-dodecanoyl-ACP => H2O + 11-methyl-trans-dodec-2-enoyl-ACP  (cytosol_3)
   Genes: unknown gene

580. 11 methyl trans dodec 2 enoyl ACP NAD plus oxidoreductase A specific c3, EC 1.3.1.0
   NADH + H+ + 11-methyl-trans-dodec-2-enoyl-ACP => 11-methyl-dodecanoyl-ACP + NAD  (cytosol_3)
   Genes: unknown gene

581. 11 methyl dodecanoyl ACP malonyl acyl carrier protein C acyltransferase decarboxylating c3, EC 2.3.1.0
   Malonyl-acyl-carrierprotein- + 11-methyl-dodecanoyl-ACP => CO2 + 13-methyl-3-oxo-tetra-decanoyl-ACP + ACP  (cytosol_3)
   Genes: unknown gene

582. 13 methyl 3 oxo tetra decanoyl ACP NADP plus oxidoreductase c3, EC 1.1.1.0
   NADPH + H+ + 13-methyl-3-oxo-tetra-decanoyl-ACP <=> NADP + 13-methyl-3-hydroxy-tetra-decanoyl-ACP  (cytosol_3)
   Genes: Ga0182879_105845 or Ga0182879_106128 or Ga0182879_10748 or Ga0182879_109832 or Ga0182879_10484 or Ga0182879_10642

583. 13 methyl 3 hydroxy tetra decanoyl ACP hydro lyase c3, EC 4.2.1.0
   13-methyl-3-hydroxy-tetra-decanoyl-ACP => H2O + 13-methyl-trans-tetra-dec-2-enoyl-ACP  (cytosol_3)
   Genes: unknown gene

584. 13 methyl trans tetra dec 2 enoyl ACP NAD plus oxidoreductase A specific c3, EC 1.3.1.0
   NADH + H+ + 13-methyl-trans-tetra-dec-2-enoyl-ACP => 13-methyl-tetra-decanoyl-ACP + NAD  (cytosol_3)
   Genes: unknown gene

585. 13 methyl tetra decanoyl ACP malonyl acyl carrier protein C acyltransferase decarboxylating c3, EC 2.3.1.0
   Malonyl-acyl-carrierprotein- + 13-methyl-tetra-decanoyl-ACP => CO2 + 15-methyl-3-oxo-hexa-decanoyl-ACP + ACP  (cytosol_3)
   Genes: unknown gene

586. 15 methyl 3 oxo hexa decanoyl ACP NADP plus oxidoreductase c3, EC 1.1.1.0
   NADPH + H+ + 15-methyl-3-oxo-hexa-decanoyl-ACP <=> NADP + 15-methyl-3-hydroxy-hexa-decanoyl-ACP  (cytosol_3)
   Genes: Ga0182879_109832 or Ga0182879_106128 or Ga0182879_10748 or Ga0182879_10484 or Ga0182879_10642 or Ga0182879_105845

587. 15 methyl 3 hydroxy hexa decanoyl ACP hydro lyase c3, EC 4.2.1.0
   15-methyl-3-hydroxy-hexa-decanoyl-ACP => H2O + 15-methyl-trans-hexa-dec-2-enoyl-ACP  (cytosol_3)
   Genes: unknown gene

588. 15 methyl trans hexa dec 2 enoyl ACP NADP plus oxidoreductase A specific c3, EC 1.3.1.0
   15-methyl-trans-hexa-dec-2-enoyl-ACP + NADPH + H+ => 15-methyl-hexa-decanoyl-ACP + NADP  (cytosol_3)
   Genes: unknown gene

589. 4 methyl hexanoyl ACP malonyl acyl carrier protein C acyltransferase decarboxylating c3, EC 2.3.1.0
   4-methyl-hexanoyl-ACP + Malonyl-acyl-carrierprotein- => 6-methyl-3-oxo-octanoyl-ACP + ACP + CO2  (cytosol_3)
   Genes: unknown gene

590. 6 methyl 3 oxo octanoyl ACP NADP plus oxidoreductase c3, EC 1.1.1.0
   NADPH + H+ + 6-methyl-3-oxo-octanoyl-ACP <=> NADP + 6-methyl-3-hydroxy-octanoyl-ACP  (cytosol_3)
   Genes: Ga0182879_106128 or Ga0182879_10748 or Ga0182879_109832 or Ga0182879_10642 or Ga0182879_10484 or Ga0182879_105845

591. 6 methyl 3 hydroxy octanoyl ACP hydro lyase c3, EC 4.2.1.0
   6-methyl-3-hydroxy-octanoyl-ACP => H2O + 6-methyl-trans-oct-2-enoyl-ACP  (cytosol_3)
   Genes: unknown gene

592. 6 methyl trans oct 2 enoyl ACP NAD plus oxidoreductase A specific c3, EC 1.3.1.0
   6-methyl-trans-oct-2-enoyl-ACP + H+ + NADH => NAD + 6-methyl-octanoyl-ACP  (cytosol_3)
   Genes: unknown gene

593. 5 methyl 3 oxo hexanoyl ACP NADP plus oxidoreductase c3, EC 1.1.1.0
   NADPH + H+ + 5-methyl-3-oxo-hexanoyl-ACP <=> NADP + 5-methyl-3-hydroxy-hexanoyl-ACP  (cytosol_3)
   Genes: Ga0182879_106128 or Ga0182879_10748 or Ga0182879_109832 or Ga0182879_10642 or Ga0182879_10484 or Ga0182879_105845

594. 5 methyl 3 hydroxy hexanoyl ACP hydro lyase c3, EC 4.2.1.0
   5-methyl-3-hydroxy-hexanoyl-ACP => H2O + 5-methyl-trans-hex-2-enoyl-ACP  (cytosol_3)
   Genes: unknown gene

595. 5 methyl trans hex 2 enoyl ACP NADP plus oxidoreductase A specific c3, EC 1.3.1.0
   NADPH + H+ + 5-methyl-trans-hex-2-enoyl-ACP => NADP + 5-methyl-hexanoyl-ACP  (cytosol_3)
   Genes: unknown gene

596. 4 methyl 3 oxo hexanoyl ACP NADP plus oxidoreductase c3, EC 1.1.1.0
   NADPH + H+ + 4-methyl-3-oxo-hexanoyl-ACP <=> NADP + 4-methyl-3-hydroxy-hexanoyl-ACP  (cytosol_3)
   Genes: Ga0182879_106128 or Ga0182879_10748 or Ga0182879_109832 or Ga0182879_10642 or Ga0182879_10484 or Ga0182879_105845

597. 4 methyl 3 hydroxy hexanoyl ACP hydro lyase c3, EC 4.2.1.0
   4-methyl-3-hydroxy-hexanoyl-ACP => 4-methyl-trans-hex-2-enoyl-ACP + H2O  (cytosol_3)
   Genes: unknown gene

598. 4 methyl trans hex 2 enoyl ACP NADP plus oxidoreductase A specific c3, EC 1.3.1.0
   4-methyl-trans-hex-2-enoyl-ACP + H+ + NADPH => 4-methyl-hexanoyl-ACP + NADP  (cytosol_3)
   Genes: unknown gene

599. anteisoheptadecanoyl lipoteichoic acid synthesis n24 linked N acetylglucosamine substituted c3, EC 2.7.8.-
   24 UDP-N-acetylglucosamine + Anteisoheptadecanoyllipoteichoic acid (n=24), linked, unsubstituted <=> 24 UDP + Anteisoheptadecanoyllipoteichoic acid (n=24), linked, N-acetyl-D-glucosamine  (cytosol_3)
   Genes: Ga0182879_1062126

600. carbamate hydro lyase c3, EC 4.2.1.104
   H2O + Cyanate => Carbamate  (cytosol_3)
   Genes: Ga0182879_109367

601. DNA replication c3
   => DNA replication  (cytosol_3)
   Genes: (Ga0182879_103620 or Ga0182879_101248) and unknown genes and Ga0182879_103410 and Ga0182879_105894 and unknown genes and Ga0182879_109610 and Ga0182879_10347 and unknown genes and Ga0182879_10562 and unknown genes and Ga0182879_106715 and unknown gene and Ga0182879_103123 and unknown genes

602. aminopeptidase, EC 3.4.13.18
   H2O + gly-asp-L <=> Glycine + L-Aspartate  (cytosol_3)
   Genes: Ga0182879_107411

603. Gly Phe aminopeptidase c3, EC 3.4.11.2
   H2O + Gly-Phe <=> Glycine + L-Phenylalanine  (cytosol_3)
   Genes: Ga0182879_107411

604. aminopeptidase, EC 3.4.13.18
   H2O + L-alanylglycine <=> Glycine + L-Alanine  (cytosol_3)
   Genes: Ga0182879_107411

605. Gly Try aminopeptidase c3, EC 3.4.11.2
   H2O + Gly-Tyr <=> Glycine + L-Tyrosine  (cytosol_3)
   Genes: Ga0182879_107411

606. aminopeptidase, EC 3.4.13.18
   H2O + Gly-Gln <=> Glycine + L-Glutamine  (cytosol_3)
   Genes: Ga0182879_107411

607. Gly Cys aminopeptidase c3, EC 3.4.11.2
   H2O + Gly-Cys <=> Glycine + L-Cysteine  (cytosol_3)
   Genes: Ga0182879_107411

608. methionyl aminopeptidase c3
   H2O + gly-glu-L <=> L-Glutamate + Glycine  (cytosol_3)
   Genes: Ga0182879_107411

609. 10 Formyltetrahydrofolate L glutamate ligase ADP forming c3, EC 6.3.2.12, 6.3.2.17
   ATP + L-Glutamate + 10-Formyltetrahydrofolate => ADP + Phosphate + H+ + 10-Formyl-THF-L-glutamate  (cytosol_3)
   Genes: Ga0182879_104946 and Ga0182879_104946

610. methionyl aminopeptidase c3
   H2O + ala-L-glu-L <=> L-Glutamate + L-Alanine  (cytosol_3)
   Genes: Ga0182879_107411

611. 4 Hydroxy L glutamate 2 oxoglutarate aminotransferase c3, EC 2.6.1.23
   2-Oxoglutarate + 4-Hydroxy-L-glutamate <=> L-Glutamate + 4-Hydroxy-2-oxoglutarate  (cytosol_3)
   Genes: Ga0182879_101134 or Ga0182879_104710 or Ga0182879_106340 or Ga0182879_101527

612. gamma glutamyltranspeptidase family protein c3, EC 2.3.2.2
   L-Glutamate + H+ + L-3-Cyanoalanine => H2O + CO2 + gamma-Glutamyl-3-aminopropiononitrile  (cytosol_3)
   Genes: Ga0182879_101696 or Ga0182879_10706

613. ATP L glutamate 1 phosphotransferase c3, EC 2.7.2.13
   ATP + L-Glutamate + H+ <=> ADP + L-Glutamyl 1-phosphate  (cytosol_3)
   Genes: Ga0182879_10301

614. methionyl aminopeptidase c3
   H2O + ala-L-Thr-L <=> L-Alanine + L-Threonine  (cytosol_3)
   Genes: Ga0182879_107411

615. aminopeptidase, EC 3.4.13.18
   H2O + Ala-Gln <=> L-Alanine + L-Glutamine  (cytosol_3)
   Genes: Ga0182879_107411

616. aminopeptidase, EC 3.4.13.18
   H2O + Ala-Leu <=> L-Alanine + L-Leucine  (cytosol_3)
   Genes: Ga0182879_107411

617. aminopeptidase, EC 3.4.13.18
   H2O + ala-L-asp-L <=> L-Alanine + L-Aspartate  (cytosol_3)
   Genes: Ga0182879_107411

618. aminopeptidase, EC 3.4.13.18
   H2O + Ala-His <=> L-Alanine + L-Histidine  (cytosol_3)
   Genes: Ga0182879_107411

619. methionyl aminopeptidase c3
   H2O + H+ + met-L-ala-L <=> L-Alanine + L-Methionine  (cytosol_3)
   Genes: Ga0182879_107411

620. aminopeptidase, EC 3.4.13.18
   H2O + Gly-Met <=> Glycine + L-Methionine  (cytosol_3)
   Genes: Ga0182879_107411

621. Gly Leu aminopeptidase c3, EC 3.4.11.2
   H2O + Gly-Leu <=> Glycine + L-Leucine  (cytosol_3)
   Genes: Ga0182879_107411

622. Glycodeoxycholate amidohydrolase c3, EC 3.5.1.24
   H2O + Glycodeoxycholate <=> Glycine + Deoxycholate  (cytosol_3)
   Genes: Ga0182879_102830

623. methionyl aminopeptidase c3
   H2O + gly-asn-L <=> Glycine + L-Asparagine  (cytosol_3)
   Genes: Ga0182879_107411

624. Taurodeoxycholate amidohydrolase c3, EC 3.5.1.24
   H2O + Taurodeoxycholate <=> Taurine + Deoxycholate  (cytosol_3)
   Genes: Ga0182879_102830

625. L Histidinol NAD plus oxidoreductase c3, EC 1.1.1.23
   H2O + 2 NAD + L-Histidinol <=> 2 NADH + 3 H+ + L-Histidine  (cytosol_3)
   Genes: Ga0182879_106272

626. thiazole phosphate synthesis c3
   ATP + L-Tyrosine + L-Cysteine + 1-deoxy-D-xylulose5-phosphate => H2O + CO2 + PPi + AMP + L-Alanine + 2 H+ + 4-Methyl-5--2-phosphoethyl-thiazole + 4-Hydroxy-benzylalcohol  (cytosol_3)
   Genes: unknown gene and Ga0182879_104222 and unknown gene and Ga0182879_10793 and Ga0182879_102320 and unknown gene

627. 4 hydroxy benzyl alcohol dehydrogenase c3
   4-Hydroxy-benzylalcohol + NAD => H+ + NADH + p-Hydroxybenzaldehyde  (cytosol_3)
   Genes: unknown gene

628. Aminotransferase_c3
   L-Tyrosine + 4MOP => p-hydroxyphenylpyruvate + L-Leucine  (cytosol_3)
   Genes: unknown gene

629. ATP guanidinoethyyl methyl phosphate phosphotransferase c3, EC 2.7.3.7
   ATP + Guanidinoethyl methyl phosphate <=> ADP + H+ + N'-Phosphoguanidinoethyl methyl phosphate  (cytosol_3)
   Genes: Ga0182879_101228

630. Sulfate adenyltransferase c3
   H2O + ATP + GTP + Sulfate <=> Phosphate + PPi + GDP + H+ + APS  (cytosol_3)
   Genes: Ga0182879_101617 and Ga0182879_101616

631. AMP sulfite thioredoxin disulfide oxidoreductaseadenosine 5 phosphosulfate forming c3, EC 1.8.4.10
   APS + trdrd => AMP + H+ + Sulfite + trdox  (cytosol_3)
   Genes: Ga0182879_101615 and Ga0182879_101615

632. peptide methionine thioredoxin disulfide S oxidoreductase c3, EC 1.8.4.12
   H2O + trdox + Peptide-L-methionine <=> trdrd + Peptide-L-methionine (R)-S-oxide  (cytosol_3)
   Genes: Ga0182879_10742

633. hydrogen peroxide reductase thioredoxin c3, EC 1.11.1.-
   H2O2 + trdrd => 2 H2O + trdox  (cytosol_3)
   Genes: Ga0182879_107010

634. O Succinylbenzoyl CoA 1 4 dihydroxy 2 naphthoate lyase c3, EC 4.1.3.36
   Succinylbenzoyl-CoA => CoA + 1-4-Dihydroxy-2-naphthoate  (cytosol_3)
   Genes: Ga0182879_10317 or Ga0182879_101481

635. 1 4 dihydroxy 2 naphthoate octaprenyltransferase c3
   1-4-Dihydroxy-2-naphthoate + NAD + all-trans-Heptaprenyl diphosphate => PPi + CO2 + H+ + 2dmmq7 + NADH  (cytosol_3)
   Genes: unknown gene

636. S adenosylmethione 2 demthylmenaquinone methyltransferase menaquinone 7 c3
   S-Adenosyl-L-methionine + 2dmmq7 => H+ + Menaquinone 7 + S-Adenosyl-homocysteine  (cytosol_3)
   Genes: unknown gene

637. S Adenosyl L methionine calmodulin L lysine N6 methyltransferase c3, EC 2.1.1.60
   S-Adenosyl-L-methionine + Calmodulin L-lysine <=> S-Adenosyl-homocysteine + H+ + Calmodulin N6-methyl-L-lysine  (cytosol_3)
   Genes: Ga0182879_10262

638. succinate dehyrdogenase c3
   FADH2 + Ubiquinone-8 => FAD + H+ + Ubiquinol-8  (cytosol_3)
   Genes: (Ga0182879_1051109 and Ga0182879_1051110) or Ga0182879_1051107 or Ga0182879_1051108

639. isohexadecanoyl phosphatidate cytidylyltransferase c3, EC 2.7.7.41
   CTP + 1,2-diisohexadecanoyl-sn-glycerol 3-phosphate <=> PPi + H+ + CDP-1,2-diisohexadecanoylglycerol  (cytosol_3)
   Genes: Ga0182879_10126

640. isohexadecanoyl CDPdiacylglycerol serine O phosphatidyltransferase c3, EC 2.7.8.8
   L-Serine + CDP-1,2-diisohexadecanoylglycerol => CMP + 2 H+ + Diisohexadecanoylphosphatidylserine  (cytosol_3)
   Genes: Ga0182879_107418 or Ga0182879_101282

641. isohexadecanoyl phosphatidylserine decarboxylase c3, EC 4.1.1.65
   2 H+ + Diisohexadecanoylphosphatidylserine <=> CO2 + Diisohexadecanoylphosphatidylethanolamine  (cytosol_3)
   Genes: Ga0182879_106413

642. rxn03463, EC 2.4.99.8
   CMP-N-acetylneuraminate + GT1a <=> CMP + H+ + GQ1  (cytosol_3)
   Genes: Ga0182879_11012

643. Lactose galactohydrolase c3, EC 3.2.1.108, 3.2.1.23
   H2O + LACT <=> D-Glucose + Galactose  (cytosol_3)
   Genes: Ga0182879_106322 or Ga0182879_106322

644. Maltodextrin glucosidase dextrin c3
   6 D-Glucose => 5 H2O + Dextrin  (cytosol_3)
   Genes: unknown gene

645. Gal beta1 3GalNAc beta1 4Gal beta1 4Glc beta1 1Cer galactohydrolase c3, EC 3.2.1.23
   H2O + GA1 <=> Galactose + GA2  (cytosol_3)
   Genes: Ga0182879_106322

646. RCH2NH2 oxygen oxidoreductasedeaminatingflavin containing c3, EC 1.4.3.21, 1.4.3.4
   H2O + O2 + H+ + RCH2NH2 <=> NH3 + H2O2 + RCHO  (cytosol_3)
   Genes: Ga0182879_10116

647. CDP diacylglycerol synthetase n C14 1 c3, EC 2.7.7.41
   CTP + 1,2-ditetradec-7-enoyl-sn-glycerol 3-phosphate <=> PPi + H+ + CDP-1,2-ditetradec-7-enoylglycerol  (cytosol_3)
   Genes: Ga0182879_10126

648. Phosphatidylserine syntase n C14 1 c3, EC 2.7.8.8
   L-Serine + CDP-1,2-ditetradec-7-enoylglycerol => CMP + 2 H+ + phosphatidylserine ditetradec-7-enoyl  (cytosol_3)
   Genes: Ga0182879_101282 or Ga0182879_107418

649. Phosphatidylserine decarboxylase n C14 1 c3, EC 4.1.1.65
   2 H+ + phosphatidylserine ditetradec-7-enoyl <=> CO2 + phosphatidylethanolamine ditetradec-7-enoyl  (cytosol_3)
   Genes: Ga0182879_106413

650. rxn03185, EC 2.4.99.8
   CMP-N-acetylneuraminate + GD1a <=> CMP + H+ + GT1b  (cytosol_3)
   Genes: Ga0182879_11012

651. rxn02687, EC 1.1.1.379, 1.2.1.-
   NAD + (R)-Mandelate <=> NADH + H+ + Benzoylformate  (cytosol_3)
   Genes: Ga0182879_1051117

652. reduced riboflavin NAD plus oxidoreductase c3, EC 1.5.1.30, 1.5.1.41
   NADH + 2 H+ + Riboflavin <=> NAD + Reduced riboflavin  (cytosol_3)
   Genes: Ga0182879_104799

653. 8 methyl 3 oxo nonanoyl ACP NADP plus oxidoreductase c3, EC 1.1.1.0
   NADPH + H+ + 8-methyl-3-oxo-nonanoyl-ACP <=> NADP + 8-methyl-3-hydroxy-nonanoyl-ACP  (cytosol_3)
   Genes: Ga0182879_105845 or Ga0182879_10484 or Ga0182879_10642 or Ga0182879_10748 or Ga0182879_106128 or Ga0182879_109832

654. palmitoyl lipoteichoic acid synthesis n24 linked N acetylglucosamine substituted c3, EC 2.7.8.-
   24 UDP-N-acetylglucosamine + Palmitoyllipoteichoic acid (n=24), linked, unsubstituted <=> 24 UDP + Palmitoyllipoteichoic acid (n=24), linked, N-acetyl-D-glucosamine  (cytosol_3)
   Genes: Ga0182879_1062126

655. methionyl aminopeptidase c3
   H2O + gly-pro-L => Glycine + L-Proline  (cytosol_3)
   Genes: Ga0182879_107411

656. FACOAL150anteiso_c3, EC 6.2.1.3
   ATP + CoA + fa4 => PPi + AMP + fa4coa  (cytosol_3)
   Genes: Ga0182879_109853 or Ga0182879_10856 or Ga0182879_10641 or Ga0182879_10585 or Ga0182879_100412 or Ga0182879_10483 or Ga0182879_105886 or Ga0182879_10373 or Ga0182879_100110

657. 3 Hydroxyoctodecanoyl ACP NADP plus oxidoreductase c3, EC 1.1.1.0
   NADPH + H+ + 3-Oxooctodecanoyl-ACP <=> NADP + 3-Hydroxyoctodecanoyl-ACP  (cytosol_3)
   Genes: Ga0182879_10642 or Ga0182879_10484 or Ga0182879_10748 or Ga0182879_106128 or Ga0182879_109832 or Ga0182879_105845

658. isotetradecanoyl phosphatidate cytidylyltransferase c3, EC 2.7.7.41
   CTP + 1,2-diisotetradecanoyl-sn-glycerol 3-phosphate <=> PPi + H+ + CDP-1,2-diisotetradecanoylglycerol  (cytosol_3)
   Genes: Ga0182879_10126

659. isotetradecanoyl CDPdiacylglycerol serine O phosphatidyltransferase c3, EC 2.7.8.8
   L-Serine + CDP-1,2-diisotetradecanoylglycerol => CMP + 2 H+ + Diisotetradecanoylphosphatidylserine  (cytosol_3)
   Genes: Ga0182879_101282 or Ga0182879_107418

660. isotetradecanoyl phosphatidylserine decarboxylase c3, EC 4.1.1.65
   2 H+ + Diisotetradecanoylphosphatidylserine <=> CO2 + Diisotetradecanoylphosphatidylethanolamine  (cytosol_3)
   Genes: Ga0182879_106413

661. glycerol 3 phosphate acyltransferase C18 0 c3, EC 2.3.1.15
   H+ + Glycerol-3-phosphate + Octadecanoyl-ACP => ACP + 1-octadecanoyl-sn-glycerol 3-phosphate  (cytosol_3)
   Genes: unknown gene and Ga0182879_104923

662. anteisopentadecanoyl lipoteichoic acid synthesis n24 linked N acetylglucosamine substituted c3, EC 2.7.8.-
   24 UDP-N-acetylglucosamine + Anteisopentadecanoyllipoteichoic acid (n=24), linked, unsubstituted <=> 24 UDP + Anteisopentadecanoyllipoteichoic acid (n=24), linked, N-acetyl-D-glucosamine  (cytosol_3)
   Genes: Ga0182879_1062126

663. D ribose aldose ketose isomerase c3, EC 5.3.1.20
   D-Ribose <=> D-Ribulose  (cytosol_3)
   Genes: Ga0182879_1051124

664. NCAIR synthetase and NCAIR mutase c3
   ATP + H2CO3 + AIR => ADP + Phosphate + H+ + 5'-Phosphoribosyl-4-carboxy-5-aminoimidazole  (cytosol_3)
   Genes: Ga0182879_10307 and Ga0182879_10308

665. N Methyl 2 oxoglutaramate methylamidohydrolase c3, EC 3.5.1.36
   H2O + N-Methyl-2-oxoglutaramate <=> 2-Oxoglutarate + Methanamine  (cytosol_3)
   Genes: Ga0182879_102616

666. menaquinone biosynthesis protein related c3, EC 2.5.1.64, 4.1.1.71, 4.1.3.-
   H+ + 2-Oxoglutarate + Isochorismate => SHCHC + CO2 + Pyruvate  (cytosol_3)
   Genes: unknown gene

667. D Amino acid dehydrogenase c3, EC 1.4.99.1
   H2O + FAD + H+ + D-Alanine <=> NH3 + Pyruvate + FADH2  (cytosol_3)
   Genes: Ga0182879_109256

668. 2 Acetolactate pyruvate lyase carboxylating c3, EC 2.2.1.6
   TPP + ALCTT <=> Pyruvate + 2-Hydroxyethyl-ThPP  (cytosol_3)
   Genes: Ga0182879_101280 and Ga0182879_101279

669. S 2 Aceto 2 hydroxybutanoate pyruvate lyase carboxylating c3, EC 2.2.1.6
   2-Oxobutyrate + 2-Hydroxyethyl-ThPP <=> TPP + 2-Aceto-2-hydroxybutanoate  (cytosol_3)
   Genes: Ga0182879_101279 and Ga0182879_101280

670. methylamine oxygen oxidoreductase deaminating copper containing c3, EC 1.4.3.21
   H2O + O2 + Methanamine <=> NH3 + H2O2 + Formaldehyde  (cytosol_3)
   Genes: Ga0182879_10116

671. formaldehyde NAD plus oxidoreductase mycothiol formylating c3, EC 1.2.1.-, 1.2.1.66
   NAD + Formaldehyde + Mycothiol <=> NADH + H+ + S-Formylmycothiol  (cytosol_3)
   Genes: Ga0182879_1051117

672. methanol hydrogen peroxide oxidoreductase c3, EC 1.11.1.21, 1.11.1.6, 1.11.1.7
   H2O2 + Methanol <=> 2 H2O + Formaldehyde  (cytosol_3)
   Genes: Ga0182879_10586 or Ga0182879_106743

673. 4 methyl 3 oxo pentanoyl ACP NADP plus oxidoreductase c3, EC 1.1.1.0
   NADPH + H+ + 4-methyl-3-oxo-pentanoyl-ACP <=> NADP + 4-methyl-3-hydroxy-pentanoyl-ACP  (cytosol_3)
   Genes: Ga0182879_105845 or Ga0182879_109832 or Ga0182879_10748 or Ga0182879_106128 or Ga0182879_10484 or Ga0182879_10642

674. 10 methyl 3 oxo undecanoyl ACP NADP plus oxidoreductase c3, EC 1.1.1.0
   NADPH + H+ + 10-methyl-3-oxo-undecanoyl-ACP <=> NADP + 10-methyl-3-hydroxy-undecanoyl-ACP  (cytosol_3)
   Genes: Ga0182879_105845 or Ga0182879_10642 or Ga0182879_10484 or Ga0182879_10748 or Ga0182879_106128 or Ga0182879_109832

675. 4 amino 5 hydroxymethyl 2 methylpyrimidine synthetase c3
   H2O + AIR <=> 0.5 O2 + Phosphate + H+ + Glycolaldehyde + Toxopyrimidine  (cytosol_3)
   Genes: Ga0182879_102317

676. sn glycerol 3 phosphate ubiquinone oxidoreductase c3, EC 1.1.5.3
   Glycerol-3-phosphate + Q <=> Glycerone-phosphate + QH2  (cytosol_3)
   Genes: Ga0182879_103060

677. sn glycerol 3 phosphate quinone oxidoreductase c3, EC 1.1.5.3
   Glycerol-3-phosphate + Chinone <=> Glycerone-phosphate + Quinol  (cytosol_3)
   Genes: Ga0182879_103060

678. Nitrous oxide acceptor oxidoreductase NO forming c3, EC 1.7.99.7
   Quinol + 2 NO <=> H2O + Chinone + Nitrous oxide  (cytosol_3)
   Genes: Ga0182879_108320

679. Undecaprenyl diphospho N acetylmuramoyl N acetylglucosamine c3, EC 6.3.1.2
   ATP + NH3 + Undecaprenyl-diphospho-N-acetylmuramoyl-(N-acetylglucosamine)-L-alanyl-D-glutamyl-L-lysyl-D-alanyl-D-alanine => ADP + Phosphate + H+ + Undecaprenyl-diphospho-N-acetylmuramoyl-(N-acetylglucosamine)-L-alanyl-D-glutaminyl-L-lysyl-D-alanyl-D-alanine  (cytosol_3)
   Genes: Ga0182879_105825

680. rxn03282, EC 1.1.1.1
   NAD + 5beta-Cholestane-3alpha,7alpha,26-triol <=> NADH + H+ + 3alpha,7alpha-Dihydroxy-5beta-cholestan-26-al  (cytosol_3)
   Genes: Ga0182879_101648 or Ga0182879_101365 or Ga0182879_109839

681. RNA transcription c3
   => RNA transcription  (cytosol_3)
   Genes: Ga0182879_107630 and unknown genes and Ga0182879_102911 and unknown genes and Ga0182879_101611 and unknown gene and Ga0182879_103077 and unknown genes and Ga0182879_101322

682. Ferrocytochrome c oxygen oxidoreductase c3, EC 1.7.2.1, 1.9.3.1
   O2 + 4 H+ + 4 Cytochrome c2+ <=> 2 H2O + 4 Cytochrome c3+  (cytosol_3)
   Genes: (Ga0182879_102622 or Ga0182879_10463) or (Ga0182879_10464 or Ga0182879_102623) or (Ga0182879_102623 or Ga0182879_10468)

683. CDP diacylglycerol synthetase n C12 0 c3, EC 2.7.7.41
   CTP + 1,2-didodecanoyl-sn-glycerol 3-phosphate <=> PPi + H+ + CDP-1,2-didodecanoylglycerol  (cytosol_3)
   Genes: Ga0182879_10126

684. Phosphatidylserine syntase n C12 0 c3, EC 2.7.8.8
   L-Serine + CDP-1,2-didodecanoylglycerol => CMP + 2 H+ + phosphatidylserine didodecanoyl  (cytosol_3)
   Genes: Ga0182879_107418 or Ga0182879_101282

685. Phosphatidylserine decarboxylase n C12 0 c3, EC 4.1.1.65
   2 H+ + phosphatidylserine didodecanoyl <=> CO2 + phosphatidylethanolamine didodecanoyl  (cytosol_3)
   Genes: Ga0182879_106413

686. thiol containing reductant hydroperoxide oxidoreductase c3, EC 1.11.1.15
   2 RSH + ROOH <=> H2O + Alcohol + R-S-S-R  (cytosol_3)
   Genes: Ga0182879_108213

687. aldehyde dehydrogenase aminoacetaldehyde NAD c3
   H2O + NAD + Aminoacetaldehyde => NADH + Glycine + 2 H+  (cytosol_3)
   Genes: Ga0182879_10892 or Ga0182879_101115

688. Secondary_c3, EC 1.1.1.1
   NAD + Secondary alcohol <=> NADH + H+ + Ketone  (cytosol_3)
   Genes: Ga0182879_101648 or Ga0182879_109839 or Ga0182879_101365

689. FACOAL170anteiso_c3, EC 6.2.1.3
   ATP + CoA + fa12 => PPi + AMP + fa12coa  (cytosol_3)
   Genes: Ga0182879_109853 or Ga0182879_10641 or Ga0182879_10856 or Ga0182879_10585 or Ga0182879_100412 or Ga0182879_100110 or Ga0182879_10373 or Ga0182879_105886 or Ga0182879_10483

690. Protein biosynthesis c3
   => Protein biosynthesis  (cytosol_3)
   Genes: unknown gene and Ga0182879_105114 and unknown gene and Ga0182879_103063 and unknown gene and Ga0182879_10822 and Ga0182879_105838 and Ga0182879_103075 and unknown gene and Ga0182879_10299 and unknown genes and Ga0182879_109236 and Ga0182879_100812 and Ga0182879_100811 and Ga0182879_10825 and unknown gene and Ga0182879_103138 and Ga0182879_102226 and unknown genes and Ga0182879_105842 and Ga0182879_10121 and Ga0182879_102912 and Ga0182879_106527 and unknown gene and Ga0182879_103064 and unknown genes and Ga0182879_103067 and Ga0182879_10827 and unknown gene and Ga0182879_105182 and unknown gene and Ga0182879_106726 and Ga0182879_102225 and Ga0182879_103070 and Ga0182879_108252 and Ga0182879_108251 and Ga0182879_103145 and unknown gene and Ga0182879_108253 and Ga0182879_103073 and Ga0182879_103061 and Ga0182879_108210 and unknown gene and Ga0182879_103139 and Ga0182879_103062 and unknown gene and Ga0182879_108212 and unknown gene and Ga0182879_103065 and unknown genes and Ga0182879_107629 and unknown gene and Ga0182879_106711 and Ga0182879_108211 and Ga0182879_103078 and Ga0182879_104951 and unknown genes and Ga0182879_10823 and Ga0182879_103069 and Ga0182879_10829 and Ga0182879_103066 and unknown gene and Ga0182879_106528 and Ga0182879_10424 and Ga0182879_10824 and Ga0182879_10828 and Ga0182879_103068 and Ga0182879_103076 and unknown gene and Ga0182879_103074 and Ga0182879_10826

691. 14 methyl 3 oxo pentadecanoyl ACP NADP plus oxidoreductase c3, EC 1.1.1.0
   NADPH + H+ + 14-methyl-3-oxo-pentadecanoyl-ACP <=> NADP + 14-methyl-3-hydroxy-pentadecanoyl-ACP  (cytosol_3)
   Genes: Ga0182879_105845 or Ga0182879_10642 or Ga0182879_10484 or Ga0182879_109832 or Ga0182879_106128 or Ga0182879_10748

692. aldehyde dehydrogenase glyoxylate NAD c3
   H2O + NAD + Glyoxalate <=> NADH + 2 H+ + Oxalate  (cytosol_3)
   Genes: Ga0182879_101115 or Ga0182879_10892

693. ATP anthranilate N adenylyltransferase c3, EC 2.7.7.55
   ATP + Anthranilate <=> PPi + H+ + N-Adenylylanthranilate  (cytosol_3)
   Genes: Ga0182879_107412